Lactobacillus paracasei strain B2 (Tjmoutinho/Lactobacillus): Pyrimidine metabolism
Organism: Lacticaseibacillus paracasei
45 reactions and 37 genes.
The model file names no subsystems; reactions are grouped by the subsystem or pathway that their identifiers have in BiGG, VMH, KEGG or MetaCyc, so a group may be only a fragment of its pathway.

1. ATP:CMP phosphotransferase, EC 2.7.4.14, 2.7.4.25
   ATP + CMP + H+ <-> ADP + CDP  (cytosol)
   Genes: 1597_._135_._peg_._2315

2. 2'-Deoxycytidine diphosphate:oxidized-thioredoxin 2'-oxidoreductase, EC 1.17.4.1
   CDP + trdrd -> H2O + dCDP + trdox  (cytosol)
   Genes: 1597_._135_._peg_._2078 and 1597_._135_._peg_._3119 and 1597_._135_._peg_._3120

3. ATP:dCDP phosphotransferase, EC 2.7.4.6
   ATP + dCDP <-> ADP + dCTP  (cytosol)
   Genes: 1597_._135_._peg_._2087

4. dCTP aminohydrolase (dUMP-forming), EC 3.5.4.30
   2 H2O + dCTP <-> PPi + NH3 + H+ + dUMP  (cytosol)
   Genes: 1597_._135_._peg_._3162

5. ATP:deoxyuridine 5'-phosphotransferase, EC 2.7.1.21
   ATP + Deoxyuridine <-> ADP + H+ + dUMP  (cytosol)
   Genes: 1597_._135_._peg_._2558

6. ATP:dUMP phosphotransferase, EC 2.7.4.4, 2.7.4.9
   ATP + H+ + dUMP <-> ADP + dUDP  (cytosol)
   Genes: 1597_._135_._peg_._275

7. ATP:dUDP phosphotransferase, EC 2.7.4.6
   ATP + dUDP <-> ADP + dUTP  (cytosol)
   Genes: 1597_._135_._peg_._2087

8. dUTP nucleotidohydrolase, EC 3.6.1.19, 3.6.1.23
   H2O + dUTP -> PPi + 2 H+ + dUMP  (cytosol)
   Genes: 1597_._135_._peg_._1737 or 1597_._135_._peg_._1172

9. 5,10-Methylenetetrahydrofolate:dUMP C-methyltransferase, EC 2.1.1.45
   5-10-Methylenetetrahydrofolate + dUMP -> dTMP + Dihydrofolate  (cytosol)
   Genes: 1597_._135_._peg_._2324

10. ATP:thymidine 5'-phosphotransferase, EC 2.7.1.21
   ATP + Thymidine <-> ADP + H+ + dTMP  (cytosol)
   Genes: 1597_._135_._peg_._2558

11. ATP:dTMP phosphotransferase, EC 2.7.4.12, 2.7.4.13, 2.7.4.9
   ATP + H+ + dTMP <-> ADP + dTDP  (cytosol)
   Genes: 1597_._135_._peg_._1897

12. ATP:dTDP phosphotransferase, EC 2.7.4.6
   ATP + dTDP <-> ADP + TTP  (cytosol)
   Genes: 1597_._135_._peg_._2087

13. ATP:dCMP phosphotransferase, EC 2.7.4.14, 2.7.4.25
   ATP + H+ + dCMP <-> ADP + dCDP  (cytosol)
   Genes: 1597_._135_._peg_._2315

14. NADPH:oxidized-thioredoxin oxidoreductase, EC 1.6.4.5, 1.8.1.9
   NADPH + H+ + trdox <-> NADP + trdrd  (cytosol)
   Genes: 1597_._135_._peg_._1012 or 1597_._135_._peg_._1215

15. 2'-Deoxyuridine 5'-triphosphate:oxydized-thioredoxin 2'-oxidoreductase, EC 1.17.4.2
   CTP + trdrd -> H2O + dCTP + trdox  (cytosol)
   Genes: 1597_._135_._peg_._2908

16. 2'-Deoxyuridine 5'-triphosphate:oxydized-thioredoxin 2'-oxidoreductase, EC 1.17.4.2
   UTP + trdrd -> H2O + dUTP + trdox  (cytosol)
   Genes: 1597_._135_._peg_._2908

17. 2'-Deoxyuridine 5'-diphosphate:oxidized-thioredoxin 2'-oxidoreductase, EC 1.17.4.1
   UDP + trdrd -> H2O + dUDP + trdox  (cytosol)
   Genes: 1597_._135_._peg_._2078 and 1597_._135_._peg_._3119 and 1597_._135_._peg_._3120

18. ATP:CDP phosphotransferase, EC 2.7.4.6
   ATP + CDP <-> ADP + CTP  (cytosol)
   Genes: 1597_._135_._peg_._2087

19. UTP:ammonia ligase(ADP-forming), EC 6.3.4.2
   ATP + NH3 + UTP <-> ADP + Phosphate + CTP + 2 H+  (cytosol)
   Genes: 1597_._135_._peg_._3257 or 1597_._135_._peg_._2812

20. dCMP aminohydrolase, EC 3.5.4.12
   H2O + H+ + dCMP -> NH3 + dUMP  (cytosol)
   Genes: 1597_._135_._peg_._3133

21. (S)-Dihydroorotate amidohydrolase, EC 3.5.2.3
   H2O + S-Dihydroorotate <-> H+ + N-Carbamoyl-L-aspartate  (cytosol)
   Genes: 1597_._135_._peg_._3103

22. ITP:cytidine 5'-phosphotransferase, EC 2.7.1.48
   ITP + Cytidine <-> CMP + H+ + IDP  (cytosol)
   Genes: 1597_._135_._peg_._2315

23. ITP:uridine 5'-phosphotransferase, EC 2.7.1.48
   ITP + Uridine <-> H+ + IDP + UMP  (cytosol)
   Genes: 1597_._135_._peg_._233

24. GTP:uridine 5'-phosphotransferase, EC 2.7.1.48
   GTP + Uridine <-> GDP + H+ + UMP  (cytosol)
   Genes: 1597_._135_._peg_._233

25. ATP:UMP phosphotransferase, EC 2.7.4.14, 2.7.4.22, 2.7.4.4
   ATP + H+ + UMP <-> ADP + UDP  (cytosol)
   Genes: 1597_._135_._peg_._1049 or 1597_._135_._peg_._275

26. ATP:uridine 5'-phosphotransferase, EC 2.7.1.48
   ATP + Uridine <-> ADP + H+ + UMP  (cytosol)
   Genes: 1597_._135_._peg_._233

27. GTP:cytidine 5'-phosphotransferase, EC 2.7.1.-, 2.7.1.48
   GTP + Cytidine <-> GDP + CMP + H+  (cytosol)
   Genes: 1597_._135_._peg_._233

28. 2',3'-Cyclic CMP 3'-nucleotidohydrolase, EC 3.1.4.16
   H2O + 2',3'-Cyclic CMP -> H+ + 3'-CMP  (cytosol)
   Genes: 1597_._135_._peg_._2296

29. 2',3'-Cyclic UMP 3'-nucleotidohydrolase, EC 3.1.4.16
   H2O + 2',3'-Cyclic UMP -> H+ + 3'-UMP  (cytosol)
   Genes: 1597_._135_._peg_._2296

30. hydrogen-carbonate:L-glutamine amido-ligase (ADP-forming, carbamate-phosphorylating), EC 6.3.5.5
   H2O + 2 ATP + L-Glutamine + H2CO3 -> 2 ADP + Phosphate + L-Glutamate + 2 H+ + Carbamoylphosphate  (cytosol)
   Genes: 1597_._135_._peg_._3101 and 1597_._135_._peg_._3102

31. Carbamoyl-phosphate:L-aspartate carbamoyltransferase, EC 2.1.3.2
   L-Aspartate + Carbamoylphosphate -> Phosphate + H+ + N-Carbamoyl-L-aspartate  (cytosol)
   Genes: 1597_._135_._peg_._3104

32. ATP:cytidine 5'-phosphotransferase, EC 2.7.1.-, 2.7.1.213, 2.7.1.48
   ATP + Cytidine <-> ADP + CMP + H+  (cytosol)
   Genes: 1597_._135_._peg_._233

33. Deoxycytidine aminohydrolase, EC 3.5.4.14, 3.5.4.5
   H2O + H+ + Deoxycytidine -> NH3 + Deoxyuridine  (cytosol)
   Genes: 1597_._135_._peg_._3162 or 1597_._135_._peg_._265

34. deoxyuridine:orthophosphate 2-deoxy-D-ribosyltransferase, EC 2.4.2.1, 2.4.2.23, 2.4.2.3
   Phosphate + Deoxyuridine <-> Uracil + deoxyribose-1-phosphate  (cytosol)
   Genes: 1597_._135_._peg_._2003 or 1597_._135_._peg_._1841

35. uracil hydro-lyase (adding D-ribose 5-phosphate;pseudouridine-5'-phosphate-forming), EC 3.2.-.-, 4.2.1.70
   Uracil + ribose-5-phosphate -> H2O + Pseudouridine 5'-phosphate  (cytosol)
   Genes: 1597_._135_._peg_._1152 and 1597_._135_._peg_._2309 and 1597_._135_._peg_._3108

36. UMP:diphosphate phospho-alpha-D-ribosyltransferase, EC 2.4.2.9
   Uracil + PRPP -> PPi + H+ + UMP  (cytosol)
   Genes: 1597_._135_._peg_._2563 and 1597_._135_._peg_._3106

37. Uridine:phosphate alpha-D-ribosyltransferase, EC 2.4.2.2, 2.4.2.3
   Phosphate + Uridine <-> Uracil + Ribose 1-phosphate  (cytosol)
   Genes: 1597_._135_._peg_._1841

38. Cytidine:orthophosphate alpha-D-ribosyltransferase, EC 2.4.2.2
   Phosphate + Cytidine <-> Cytosine + Ribose 1-phosphate  (cytosol)
   Genes: 1597_._135_._peg_._1841

39. (S)-dihydroorotate:fumarate oxidoreductase, EC 1.3.3.1, 1.3.98.1
   O2 + S-Dihydroorotate -> H2O2 + Orotate  (cytosol)
   Genes: 1597_._135_._peg_._167

40. Orotidine-5'-phosphate:diphosphate phospho-alpha-D-ribosyl-transferase, EC 2.4.2.10
   PRPP + Orotate -> PPi + H+ + Orotidylic acid  (cytosol)
   Genes: 1597_._135_._peg_._3098 or 1597_._135_._peg_._149

41. orotidine-5'-phosphate carboxy-lyase (UMP-forming), EC 4.1.1.23
   H+ + Orotidylic acid -> CO2 + UMP  (cytosol)
   Genes: 1597_._135_._peg_._3099

42. Cytidine aminohydrolase, EC 3.5.4.5
   H2O + H+ + Cytidine -> NH3 + Uridine  (cytosol)
   Genes: 1597_._135_._peg_._3162 or 1597_._135_._peg_._265

43. ATP:UDP phosphotransferase, EC 2.7.4.6
   ATP + UDP <-> ADP + UTP  (cytosol)
   Genes: 1597_._135_._peg_._2087

44. UTP:L-glutamine amido-ligase (ADP-forming), EC 6.3.4.2
   H2O + ATP + L-Glutamine + UTP -> ADP + Phosphate + L-Glutamate + CTP + 2 H+  (cytosol)
   Genes: 1597_._135_._peg_._3257 or 1597_._135_._peg_._2812

45. UTP:cytidine 5'-phosphotransferase, EC 2.7.1.48
   UTP + Cytidine <-> UDP + CMP + H+  (cytosol)
   Genes: 1597_._135_._peg_._233

Genes: 1597_._135_._peg_._2315, 1597_._135_._peg_._2087, 1597_._135_._peg_._2908, 1597_._135_._peg_._3099, 1597_._135_._peg_._3133, 1597_._135_._peg_._3098, 1597_._135_._peg_._149, 1597_._135_._peg_._3103, 1597_._135_._peg_._233, 1597_._135_._peg_._2296, 1597_._135_._peg_._2558, 1597_._135_._peg_._1152, 1597_._135_._peg_._2309, 1597_._135_._peg_._3108, 1597_._135_._peg_._2563, 1597_._135_._peg_._3106, 1597_._135_._peg_._3257, 1597_._135_._peg_._2812, 1597_._135_._peg_._3104, 1597_._135_._peg_._3101, 1597_._135_._peg_._3102, 1597_._135_._peg_._3162, 1597_._135_._peg_._1841, 1597_._135_._peg_._275, 1597_._135_._peg_._265, 1597_._135_._peg_._167, 1597_._135_._peg_._2078, 1597_._135_._peg_._3119, 1597_._135_._peg_._3120, 1597_._135_._peg_._1049, 1597_._135_._peg_._2003, 1597_._135_._peg_._1737, 1597_._135_._peg_._1172, 1597_._135_._peg_._1897, 1597_._135_._peg_._1012, 1597_._135_._peg_._1215, 1597_._135_._peg_._2324